One subsystem of Staphylococcus_aureus_subsp._aureus_MW2_SEED_model (yw595/SEED), a genome-scale metabolic model of Staphylococcus aureus subsp. aureus MW2: 3 reactions and 2 genes.

- ATP + beta-D-Glucose <-> ADP + beta-D-Glucose 6-phosphate in the cytosol. ATP:D-glucose 6-phosphotransferase (EC 2.7.1.1), encoded by peg.1499.
- UTP + Glucose-1-phosphate <-> PPi + UDP-glucose in the cytosol. UTP:alpha-D-glucose-1-phosphate uridylyltransferase (EC 2.7.7.9), encoded by peg.2419.
- ATP + D-Glucose <-> ADP + D-glucose-6-phosphate in the cytosol. ATP:D-glucose 6-phosphotransferase (EC 2.7.1.2), encoded by peg.1499.

Genes: peg.1499, peg.2419

Subsystem: Sucrose Metabolism